TRPSYN-PWY2 in an organism or community that the file does not name
Subsystem of filtered-Reactions.tbl (DriesClose/Validation-PaRMMoSaHN), a genome-scale metabolic model of an organism or community that the file does not name. It holds 8 reactions and 8 genes.

1. chorismate pyruvate-lyase (amino-accepting; anthranilate-forming), EC 4.1.3.27
   NH3 + Chorismate → H2O + H+ + Pyruvate + Anthranilate  (cytosol)
   Genes: KDHFCO_05410 and (KDHFCO_05415 or KDHFCO_06030)

2. N-(5-Phospho-D-ribosyl)anthranilate:pyrophosphate phosphoribosyl-transferase, EC 2.4.2.18
   PRPP + Anthranilate → PPi + H+ + N-5-phosphoribosyl-anthranilate  (cytosol)
   Genes: KDHFCO_05420

3. N-(5-Phospho-beta-D-ribosyl)anthranilate ketol-isomerase, EC 5.3.1.24
   N-5-phosphoribosyl-anthranilate ⇌ 1-(2-carboxyphenylamino)-1-deoxyribulose 5-phosphate  (cytosol)
   Genes: KDHFCO_06760

4. 1-(2-Carboxyphenylamino)-1-deoxy-D-ribulose-5-phosphate carboxy-lyase(cyclizing), EC 4.1.1.48
   H+ + 1-(2-carboxyphenylamino)-1-deoxyribulose 5-phosphate → H2O + CO2 + Indoleglycerol phosphate  (cytosol)
   Genes: KDHFCO_05445

5. (1S,2R)-1-C-(indol-3-yl)glycerol 3-phosphate D-glyceraldehyde-3-phosphate-lyase, EC 4.2.1.20
   Indoleglycerol phosphate ⇌ indol + Glyceraldehyde3-phosphate  (cytosol)
   Genes: KDHFCO_05460 and KDHFCO_05465

6. L-serine hydro-lyase (adding indole; L-tryptophan-forming), EC 4.2.1.20
   L-Serine + indol → H2O + L-Tryptophan  (cytosol)
   Genes: KDHFCO_05460 and KDHFCO_05465

7. L-serine hydro-lyase [adding 1-C-(indol-3-yl)glycerol 3-phosphate; L-tryptophan and glyceraldehyde-3-phosphate-forming], EC 4.2.1.20
   L-Serine + Indoleglycerol phosphate → H2O + L-Tryptophan + Glyceraldehyde3-phosphate  (cytosol)
   Genes: KDHFCO_05460 and KDHFCO_05465

8. Chorismate pyruvate-lyase (amino-accepting), EC 4.1.3.27
   L-Glutamine + Chorismate → H+ + Pyruvate + L-Glutamate + Anthranilate  (cytosol)
   Genes: KDHFCO_05410 and (KDHFCO_05415 or KDHFCO_06030)

Genes: KDHFCO_05460, KDHFCO_05465, KDHFCO_05410, KDHFCO_05415, KDHFCO_06030, KDHFCO_05420, KDHFCO_05445, KDHFCO_06760